AGORA2 Klebsiella pneumoniae ATCC 25955: Exchange/demand reaction
Organism: Klebsiella pneumoniae ATCC 25955
239 reactions and 116 genes.
Reactions are grouped by the subsystem they have in other AGORA2 strains.

- ATP + H2O => ADP + H+ + phosphate in the cytoplasm. Demand for ATP, Cytosolic, no gene assigned.
- => DNA replication in the cytoplasm. DNA replication, encoded by K685_RS0103525 and (WP_023280374.1 or K685_RS0115735) and unknown gene and K685_RS0101485 and K685_RS0107060 and K685_RS0109020 and unknown genes and (K685_RS0103695 or K685_RS0103170 or WP_038806620.1 or WP_004149864.1) and unknown gene and K685_RS0111045 and K685_RS0102920 and unknown gene and (WP_004173845.1 or K685_RS0101495) and unknown gene and K685_RS0105275 and K685_RS0120650 and K685_RS0103490 and (K685_RS0111480 or K685_RS0125395 or WP_004152644.1) and K685_RS0101480 and (K685_RS0119575 or WP_002901763.1) and unknown gene and K685_RS0118335.
- => Protein biosynthesis in the cytoplasm. Protein biosynthesis, encoded by K685_RS0109415 and K685_RS0104680 and unknown gene and K685_RS0102960 and K685_RS0109440 and K685_RS0104455 and K685_RS0109460 and K685_RS0109380 and K685_RS0109470 and K685_RS0104160 and K685_RS0106230 and K685_RS0103690 and K685_RS0116870 and K685_RS0104685 and K685_RS0109450 and K685_RS0116910 and K685_RS0109485 and K685_RS0124425 and (K685_RS0108350 or K685_RS0106945) and K685_RS0116140 and K685_RS0109360 and K685_RS0124435 and K685_RS0105350 and K685_RS0112675 and K685_RS0104275 and K685_RS0109405 and K685_RS0109410 and (K685_RS26950 or K685_RS0120735) and K685_RS0109435 and (K685_RS0108655 or K685_RS0113825) and unknown gene and K685_RS0109475 and K685_RS0109465 and K685_RS0124440 and K685_RS0112300 and K685_RS0109420 and K685_RS0112295 and (K685_RS0109330 or WP_004150007.1) and K685_RS0108505 and K685_RS0113540 and K685_RS0107605 and K685_RS0124430 and K685_RS0107010 and K685_RS0104280 and K685_RS0109390 and K685_RS0108500 and K685_RS0106240 and K685_RS0109455 and K685_RS0110275 and (K685_RS0111040 or K685_RS0120740) and K685_RS0109395 and K685_RS0113375 and K685_RS0122190 and K685_RS0109400 and unknown gene and K685_RS0112285 and K685_RS0109370 and K685_RS0109490 and K685_RS0107335 and K685_RS0101475 and K685_RS0113905 and K685_RS0105255 and K685_RS0109375 and K685_RS0104450 and K685_RS0104675 and K685_RS0110260 and K685_RS0107600 and K685_RS0124415 and K685_RS0109425 and unknown gene and K685_RS0109445 and K685_RS0102380 and K685_RS0109430 and K685_RS0109480 and K685_RS0100865 and K685_RS0118345 and K685_RS0107330.
- => RNA transcription in the cytoplasm. RNA transcription, encoded by unknown gene and (K685_RS26590 or WP_004151535.1) and K685_RS0104695 and K685_RS0110265 and unknown gene and (K685_RS0104180 or WP_002918252.1) and K685_RS0115350 and unknown gene and K685_RS0109365 and (WP_004146125.1 or K685_RS0102135) and K685_RS0104690 and K685_RS0103615 and (K685_RS0103700 or WP_038806636.1).
Boundary reactions, cytoplasm, leaves the system: 2-(Hydroxymethyl)phenol; 4-Hydroxy-benzyl alcohol; 5-deoxyribose; 5-Methylthio-D-ribose; Hydroquinone; KDO(2)-lipid IV(A) with laurate.
Boundary reactions, cytoplasm, both ways: 4,5-dihydroxy-2,3-pentanedione; Produced biomass; 5,6-Dimethylbenzimidazole.
Boundary reactions, extracellular, both ways: (S)-propane-1,2-diol; Propane-1,3-diol; 1,5-Diaminopentane; meso-2,6-Diaminoheptanedioate; 2-Dehydro-3-deoxy-D-gluconate; 2-Hydroxyphenylacetate; (3,4-dihydroxyphenyl)acetate; 3-Hydroxyphenylacetate; 4-Aminobutanoate; (4-hydroxyphenyl)acetaldehyde; 5-Aminosalicylic Acid (Mesalamine); 5-Fluorouracil; 7-Aminoclonazepam; chenodeoxycholate; L-cysteate(1-); L-arabinitol; Acetate; N-Acetyl-5-Aminosalicylic Acid; Acetaldehyde; N-acetyl-D-glucosamine; N-Acetylisoniazid; (R)-Acetoin; Adenosine; Adenosylcobalamin; 2-Oxoglutarate; D-alanine; L-alanine; L-alanyl-L-aspartate; L-alanyl-L-glutamine; L-alanyl-L-glutamate; L-alanylglycine; L-alanyl-L-histidine; L-alanyl-L-leucine; L-alanyl-L-threonine; Allantoin; 7-Amino Nitrozepam; L-arabinose; Arbutin; L-arginine; arsenite; arsenate; L-aspartate; (R)-3-hydroxybutyrate; R R 2 3 Butanediol; butanesulfonate; benzoate; Benzamide; calcium(2+); Cob(I)alamin; Cob(II)alamin; Cadmium; cellobiose; L-cysteinylglycine; Chloramphenicol; Choline; Cholate; Citrate; Chloride; Carbon dioxide; Co2+; cytosine; Cu2+; Cytidine; Clonazepam; 2-deoxyadenosine; deoxycholic acid; Deoxycytidine; Gemcitabine; 2,2-Difluorodeoxyuridine; glycochenodeoxycholate; Deoxyguanosine; 2,3-dihydroxicinnamic acid; 3-(2,3-Dihydroxyphenyl)propanoate; Diacetyl; Deoxyinosine; 2-deoxy-D-ribose; Deoxyuridine; Ethanolamine; ethanesulfonate; Ethanol; formaldehyde; 5-Fluorocytosine; Fe2+; Fe3+; Ferrichrome; Formate; D-Fructose; L-Fucose 1-phosphate; L-fucose; Fumarate; D-Glucose 6-phosphate; D-Galactose; D-Galactarate; D-Galactonate; galactitol; D-Galacturonate; D-Glucosamine; glycocholate; D-glucose; D-gluconate; D-glucarate(2-); D-glucuronate; L-glutamine; L-glutamate; Glycine; Glycyl-L-asparagine; Glycyl-L-aspartate; glycine betaine; Glycerol; Glycerol 3-phosphate; Gly-Cys; Glycyl-L-glutamine; Glycyl-L-glutamate; Glycylleucine; Glycyl-L-methionine; Glycylphenylalanine; Glycylproline; Glycyl-L-tyrosine; Guanosine; proton; Hydrogen; Water; Hexadecanoate (n-C16:0); hexanesulfonate; Hg2+; L-histidine; Hypoxanthine; L-isoleucine; myo-inositol; Inosine; Isethionic acid; Isoniazid; potassium; Kestose (2 fru, 1 glc inulin-type fructo-oligosaccharide); Kestopentaose (4 fru, 1 glc inulin-type fructo-oligosaccharide); Kestotetraose (3 fru, 1 glc inulin-type fructo-oligosaccharide); D-lactate; L-lactate; Lactulose; Lactose; L-leucine; L-lysine; L-malate; Maltose; Maltohexaose; maltotriose; D-Mannose; D-Mannose 6-phosphate; mannotriose (beta-1,4); Melibiose.
Boundary reactions, extracellular, both ways: methanol; D-Methionine; L-methionine; L-methionyl-L-alanine; L-methionine-R-sulfoxide; L-Methionine Sulfoxide; magnesium; methylammonium; Mn2+; D-Mannitol; 3-(n-Morpholino)Propanesulfonic Acid; methanesulfonate; Sodium; Nicotinate; Nicotinamide; Nitrosochloramphenicol; Ammonium; nickel; NMN; Nitrite; Nitrate; Nitrazepam, Benzalin, Neozepam; O2; octadecanoate (n-C18:0); Ornithine; oxalate(2-); Lead; L-phenylalanine; Protoheme; hydrogenphosphate; (R)-Pantothenate; Diphosphate; Phenylpropanoate; L-proline; Putrescine; R406; R788 (Fostamatinib); Raffinose; D-ribose; Riboflavin; L-Rhamnose; Salicin; D-glucitol; D-serine; L-serine; Siroheme; sulfate; Spermidine; L-Sorbose; Stachyose; Succinate; Sucrose; sulfoacetate; Taurine; taurocholate; taurochenodeoxycholate; Taurodeoxycholic acid; Thiamin; L-threonine; Thymidine; trimethylamine; Trimethylamine N-oxide; Trehalose; L-tryptophan; thiosulfate(2-); tetradecanoate (n-C14:0); Tyramine; L-tyrosine; uracil; Urea; Uridine; L-valine; Xanthine; aldehydo-D-xylose; Xylooligosaccharide, xylotetraose; Zinc.